mko_drift_model_from_modelseed (xinlia/BuildGEM): Nitrogen metabolism
Organism: Methylomonas koyamae
8 reactions and 14 genes.
The model file names no subsystems; reactions are grouped by the subsystem or pathway that their identifiers have in BiGG, VMH, KEGG or MetaCyc, so a group may be only a fragment of its pathway.

reaction | equation | compartment | EC | gene rule | PMID
rxn01806_c0: nitrous-oxide:NAD+ oxidoreductase | NADH + H+ + 2 NO <-> H2O + NAD + Nitrous oxide | cytosol | 1.7.1.14 | WP_221053089.1 or WP_221053088.1 | -
rxn00102_c0: carbonate hydro-lyase (carbon-dioxide-forming) | H+ + H2CO3 <-> H2O + CO2 | cytosol | 4.2.1.1 | WP_054763031.1 or WP_054762896.1 or WP_054763247.1 | -
rxn06874_c0: reduced ferredoxin:dinitrogen oxidoreductase (ATP-hydrolysing) | 16 H2O + 16 ATP + N2 + 8 Reducedferredoxin -> 16 ADP + 16 Phosphate + 2 NH3 + 6 H+ + 8 Oxidizedferredoxin + H2 | cytosol | 1.18.6.1 | WP_054761836.1 or WP_054761834.1 or WP_054761838.1 | -
rxn00567_c0: nitric-oxide:ferricytochrome-c oxidoreductase | H2O + Cytochrome c3+ + NO <-> 2 H+ + Nitrite + Cytochrome c2+ | cytosol | 1.7.2.1 | WP_054760238.1 | -
rxn00568_c0: ammonium-hydroxide:NADP+ oxidoreductase | 3 NADH + 5 H+ + Nitrite -> 2 H2O + 3 NAD + NH3 | cytosol | 1.6.6.-, 1.7.1.15, 1.7.1.4 | WP_221052985.1 and (WP_054761572.1 or WP_064021605.1) and WP_054761571.1 | -
rxn00569_c0: Nitrite reductase (NAD(P)H) | 3 NADPH + 5 H+ + Nitrite -> 2 H2O + 3 NADP + NH3 | cytosol | 1.7.1.4 | WP_054761572.1 or WP_064021605.1 or WP_054761571.1 | -
rxn02529_c0: Cyanate C-N-lyase | H+ + H2CO3 + Cyanate <-> CO2 + Carbamate | cytosol | 4.2.1.104 | WP_054763667.1 | -
rxn05064_c0: carbamate hydro-lyase | 2 H+ + Carbamate -> CO2 + NH3 | cytosol | 3.5.1.110, 4.2.1.104 | - | -

Genes: WP_221053089.1, WP_221053088.1, WP_221052985.1, WP_054761572.1, WP_064021605.1, WP_054761571.1, WP_054763031.1, WP_054762896.1, WP_054763247.1, WP_054761836.1, WP_054761834.1, WP_054761838.1, WP_054760238.1, WP_054763667.1